SRR9222496.asm1 (Gibbons-Lab/2021_microbiome_course_data): Histidine metabolism
Organism: an organism or community that the file does not name
13 reactions and 11 genes.
The model file names no subsystems; reactions are grouped by the subsystem or pathway that their identifiers have in BiGG, VMH, KEGG or MetaCyc, so a group may be only a fragment of its pathway.

- ATP + Alpha-D-Ribose 5-phosphate <=> AMP + H+ + 5-Phospho-alpha-D-ribose 1-diphosphate in the cytosol. Phosphoribosylpyrophosphate synthetase (EC 2.7.6.1), encoded by k141_145_106. MetaNetX MNXR103215.
- ATP + 5-Phospho-alpha-D-ribose 1-diphosphate => Diphosphate + 1-(5-Phosphoribosyl)-ATP in the cytosol. ATP phosphoribosyltransferase (EC 2.4.2.17), encoded by k141_173_139. Rhea 18473, 18474; KEGG R01071; MetaNetX MNXR96132.
- H2O + 1-(5-Phosphoribosyl)-ATP => H+ + Diphosphate + 1-(5-Phosphoribosyl)-AMP in the cytosol. Phosphoribosyl-ATP pyrophosphatase (EC 3.6.1.31), encoded by k141_173_140 or k141_173_142. Rhea 22828, 22829; KEGG R04035; MetaNetX MNXR103155.
- H2O + 1-(5-Phosphoribosyl)-AMP => 1-(5-Phosphoribosyl)-5-[(5-phosphoribosylamino)methylideneamino]imidazole-4-carboxamide in the cytosol. Phosphoribosyl-AMP cyclohydrolase (EC 3.5.4.19), encoded by k141_173_140 or k141_173_142. Rhea 20049, 20050; KEGG R04037; MetaNetX MNXR103154.
- 1-(5-Phosphoribosyl)-5-[(5-phosphoribosylamino)methylideneamino]imidazole-4-carboxamide <=> 5-[(5-phospho-1-deoxyribulos-1-ylamino)methylideneamino]-1-(5-phosphoribosyl)imidazole-4-carboxamide in the cytosol. 1-(5-phosphoribosyl)-5-[(5-phosphoribosylamino)methylideneamino)imidazole-4-carboxamide isomerase (EC 5.3.1.16), encoded by k141_115_71. Rhea 15469, 15470; KEGG R04640; MetaNetX MNXR103169.
- L-Glutamine + 5-[(5-phospho-1-deoxyribulos-1-ylamino)methylideneamino]-1-(5-phosphoribosyl)imidazole-4-carboxamide => 5-Amino-1-(5-Phospho-D-ribosyl)imidazole-4-carboxamide + D-erythro-1-(Imidazol-4-yl)glycerol 3-phosphate + L-Glutamate + H+ in the cytosol. Imidazole-glycerol-3-phosphate synthase (EC 2.4.2.-, 4.1.3.-), encoded by k141_115_71 or k141_115_72 or (k141_115_71 and k141_115_72). Rhea 24793, 24794; KEGG R04558; MetaNetX MNXR100811.
- D-erythro-1-(Imidazol-4-yl)glycerol 3-phosphate => H2O + 3-(Imidazol-4-yl)-2-oxopropyl phosphate in the cytosol. Imidazoleglycerol-phosphate dehydratase (EC 4.2.1.19), encoded by k141_173_141. Rhea 11040, 11041; KEGG R03457; MetaNetX MNXR100813.
- L-Glutamate + 3-(Imidazol-4-yl)-2-oxopropyl phosphate => 2-Oxoglutarate + L-Histidinol phosphate in the cytosol. Histidinol-phosphate transaminase (EC 2.6.1.9), encoded by k141_115_72 or k141_156_32 or k141_22_65 or (k141_115_72 and k141_91_183). Rhea 23744, 23745; KEGG R03243; MetaNetX MNXR95852.
- H2O + L-Histidinol phosphate => L-Histidinol + Phosphate in the cytosol. Histidinol-phosphatase (EC 3.1.3.15), encoded by k141_105_83 or k141_173_141. Rhea 14465, 14466; KEGG R03013; MetaNetX MNXR100642.
- H2O + L-Histidinol + 2 NAD+ => 3 H+ + L-Histidine + 2 NADH in the cytosol. Histidinol dehydrogenase, cytosol (EC 1.1.1.23), encoded by k141_173_140. Rhea 20641, 20642; KEGG R01158; MetaNetX MNXR100587.
- H2O + L-Histidinol + 2 NAD+ => 3 H+ + L-Histidine + 2 NADH in the cytosol. Histidinol dehydrogenase (EC 1.1.1.23), encoded by k141_173_140. Rhea 20641, 20642; KEGG R01158; MetaNetX MNXR100587.
- L-Histidinol + NAD+ <=> H+ + L-histidinal + NADH in the cytosol. Histidinol dehydrogenase step (Histidinal forming), encoded by k141_173_140.
- H2O + L-histidinal + NAD+ => 2 H+ + L-Histidine + NADH in the cytosol. Histidinol dehydrogenase (histidine forming), encoded by k141_173_140.

Genes: k141_173_139, k141_173_140, k141_105_83, k141_173_141, k141_115_72, k141_156_32, k141_22_65, k141_91_183, k141_115_71, k141_173_142, k141_145_106